AGORA2 Escherichia coli B093: Methionine and cysteine metabolism
Organism: Escherichia coli B093
30 reactions and 47 genes.

1. homoserine O-succinyltransferase, EC 2.3.1.46
   L-homoserine + Succinyl-CoA → CoA + O-Succinyl-L-homoserine  (cytosol)
   Genes: 550674.3.4798.peg

2. O-succinylhomoserine lyase reversible, EC 4.2.99.9
   L-cysteine + O-Succinyl-L-homoserine ⇌ L-cystathionine + H+ + Succinate  (cytosol)
   Genes: WP_032171873.1 or WP_001361701.1 or ESNG_RS07700

3. cystathionine b-lyase, EC 4.4.1.8
   L-cystathionine + H2O → L-homocysteine + Ammonium + Pyruvate  (cytosol)
   Genes: 550674.3.2394_18.peg or 550674.3.278_18.peg

4. Adenosylhomocysteinase, EC 3.3.1.1
   S-Adenosyl-L-homocysteine + H2O ⇌ Adenosine + L-homocysteine  (cytosol)
   Genes: ESNG_RS05610 or WP_001007113.1

5. Cystathionine Beta-Synthase, EC 4.2.1.22
   L-homocysteine + L-serine → L-cystathionine + H2O  (cytosol)
   Genes: 550674.3.3704_7.peg or 550674.3.3710_5.peg

6. Methionine Synthase, EC 2.1.1.13
   5-Methyltetrahydrofolate + L-homocysteine → H+ + L-methionine + 5,6,7,8-Tetrahydrofolate  (cytosol)
   Genes: 550674.3.4803.peg

7. Methionine Adenosyltransferase, EC 2.5.1.6
   ATP + H2O + L-methionine → S-Adenosyl-L-methionine + phosphate + Diphosphate  (cytosol)
   Genes: ESNG_RS18905

8. Methyltransferase, EC 2.1.1.-
   5 Methyltetrahydropteroyltri L glutamate + S-Adenosyl-L-homocysteine + H+ ⇌ S-Adenosyl-L-methionine + Tetrahydropteroyltri L glutamate  (cytosol)
   Genes: ESNG_RS05650 or WP_000153930.1

9. S-adenosyl-L-methionine:(S)-coclaurine-N-methyltransferase
   S-Adenosyl-L-methionine + (S)-Coclaurine ⇌ S-Adenosyl-L-homocysteine + H+ + (S)-N-Methylcoclaurine  (cytosol)
   Genes: WP_001286536.1 or ESNG_RS03505

10. S-adenosylhomocysteine nucleosidase reversible, EC 3.2.2.9
   S-Adenosyl-L-homocysteine + H2O ⇌ Adenine + S-Ribosyl-L-homocysteine  (cytosol)
   Genes: ESNG_RS09185 and ESNG_RS09185

11. S-ribosylhomocysteine cleavage enzyme, EC 4.4.1.21
   S-Ribosyl-L-homocysteine → 4,5-dihydroxy-2,3-pentanedione + L-homocysteine  (cytosol)
   Genes: ESNG_RS20150 or WP_001130208.1

12. 5 methyltetrahydropteroyltriglutamate homocysteine S methyltransferase, EC 2.1.1.14
   5 Methyltetrahydropteroyltri L glutamate + L-homocysteine → L-methionine + Tetrahydropteroyltri L glutamate  (cytosol)
   Genes: 550674.3.3844_18.peg

13. methionine g lyase, EC 4.4.1.11
   H2O + L-methionine → 2-Oxobutanoate + Methanethiol + Ammonium  (cytosol)
   Genes: ESNG_RS13985

14. O-succinylhomoserine lyase (elimination), reversible, EC 4.2.99.9
   H2O + O-Succinyl-L-homoserine ⇌ 2-Oxobutanoate + H+ + Ammonium + Succinate  (cytosol)
   Genes: WP_032171873.1 or ESNG_RS07700 or WP_001361701.1

15. L-methionine methanethiol-lyase
   L-methionine ⇌ 2-Aminobut-2-enoate + Methanethiol  (cytosol)
   Genes: ESNG_RS13985

16. L-methionine-S-oxide reductase, reversible, EC 1.8.4.13, 1.8.4.14
   L-Methionine Sulfoxide + Reduced thioredoxin ⇌ H2O + L-methionine + Oxidized thioredoxin  (cytosol)
   Genes: ESNG_RS17730

17. cysteine synthase (Thiosulfate), EC 2.5.1.47
   O-Acetyl-L-serine + Reduced thioredoxin + thiosulfate(2-) ⇌ Acetate + L-cysteine + H+ + Sulfite + Oxidized thioredoxin  (cytosol)
   Genes: ESNG_RS06330

18. Cysteine Desulfhydrase, EC 4.4.1.1
   L-cysteine + H2O → Hydrogen sulfide + Ammonium + Pyruvate  (cytosol)
   Genes: WP_001361227.1 or ESNG_RS22525 or ESNG_RS12515

19. cysteine synthase, EC 2.5.1.47
   O-Acetyl-L-serine + Hydrogen sulfide → Acetate + L-cysteine + H+  (cytosol)
   Genes: 550674.3.3704_7.peg or 550674.3.3710_5.peg

20. Cysteine Transaminase, EC 2.6.1.1, 2.6.1.3
   2-Oxoglutarate + L-cysteine ⇌ L-glutamate + 3-mercaptopyruvate  (cytosol)
   Genes: WP_000612044.1

21. 2-keto-4-methylthiobutyrate transamination, EC 2.6.1.5, 2.6.1.57
   2-keto-4-methylthiobutyrate + L-glutamate → 2-Oxoglutarate + L-methionine  (cytosol)
   Genes: ESNG_RS21460

22. 3-Mercaptopyruvate:Cyanide Sulfurtransferase, EC 2.8.1.2
   3-mercaptopyruvate + Sulfite → Pyruvate + thiosulfate(2-)  (cytosol)
   Genes: WP_000951213.1 or ESNG_RS20575

23. 3-sulfolactate bisulfite-lyase
   3-Sulfolactate ⇌ H+ + Pyruvate + Sulfite  (cytosol)
   Genes: WP_001237796.1 or ESNG_RS15345

24. 3-Mercaptolactate:NAD+ Oxidoreductase, EC 1.1.1.27
   3-Mercaptolactate + NAD+ ⇌ H+ + 3-mercaptopyruvate + NADH  (cytosol)
   Genes: ESNG_RS11780

25. 3-Mercaptopyruvate Sulfurtransferase, EC 2.8.1.2
   hydrogen cyanide + 3-mercaptopyruvate → H+ + Pyruvate + thiocyanate  (cytosol)
   Genes: ESNG_RS20575 or WP_000951213.1

26. O-Acetyl-L-homoserine succinate-lyase (adding cysteine), EC 2.5.1.48
   O-Acetyl-L-homoserine + L-cysteine → Acetate + L-cystathionine + H+  (cytosol)
   Genes: 550674.3.3401.peg

27. S-adenosyl-L-methionine:S-adenosyl-L-methionine 3-amino-3-carboxypropyltransferase
   3 S-Adenosyl-L-methionine ⇌ 3 5-Methylthioadenosine + 4 H+ + Nicotianamine  (cytosol)
   Genes: ESNG_RS06330

28. RE3009C
   Phosphoadenosine phosphosulfate + Reduced thioredoxin → 2 H+ + adenosine 3,5-bismonophosphate(4-) + Sulfite + Oxidized thioredoxin  (cytosol)
   Genes: ((ESNG_RS19815 or ESNG_RS26990) and unknown gene) or (WP_000319669.1 or WP_000213028.1 or WP_000526500.1)

29. Serine acetyltransferase (EC 2.3.1.30)
   Acetyl-CoA + L-serine → O-Acetyl-L-serine + CoA  (cytosol)
   Genes: 550674.3.2543_1.peg or 550674.3.4531_4.peg

30. L-Serine Ammonia-Lyase Ec:4.3.1.17
   L-serine → Ammonium + Pyruvate  (cytosol)
   Genes: WP_000624298.1 or WP_000622115.1 or ((ESNG_RS23085 or ESNG_RS19605 or ESNG_RS16130 or ESNG_RS09960) and (ESNG_RS16130 or ESNG_RS23085 or ESNG_RS19605 or ESNG_RS09960))